Reactions with no subsystem in Streptomyces coelicolor A3(2) (part 3 of 31)
Subsystem of EcscoGEM (Sco-GEM), a genome-scale metabolic model of Streptomyces coelicolor A3(2). It holds 6938 reactions and 1437 genes.

384. 3-hydroxyacyl-CoA dehydrogenase, EC 1.1.1.35
   2-carboxymethyl-3-hydroxyphenylpropanoyl-CoA + NAD+ → benzoylsuccinyl-CoA + H+ + NADH  (cytoplasm)
   Genes: SCO0365

385. succinyl-CoA:benzylsuccinate CoA-transferase (reversible) (arm)
   (R)-benzylsuccinyl-CoA + Succinate → pmet_BZSCT_REV  (cytoplasm)
   Genes: SCO0362 or SCO6583

386. succinyl-CoA:benzylsuccinate CoA-transferase (reversible) (No1)
   5.5556e-05 prot_Q9RJU8 + pmet_BZSCT_REV → (R)-2-benzylsuccinate + Succinyl-CoA  (cytoplasm)
   Genes: SCO0362

387. methylmalonyl-CoA mutase (arm)
   Succinyl-CoA → pmet_MMM  (cytoplasm)
   Genes: (SCO4800 or SCO6833) and (SCO4869 or SCO6832 or SCO4515)

388. methylmalonyl-CoA mutase (No1)
   5.787e-06 prot_Q9KY64 + pmet_MMM → (R)-Methylmalonyl-CoA  (cytoplasm)
   Genes: SCO4800

389. methylmalonyl-CoA epimerase (No1)
   (R)-Methylmalonyl-CoA + 1.1574e-06 prot_Q9L2C2 → (S)-Methylmalonyl-CoA  (cytoplasm)
   Genes: SCO5398

390. methylmalonyl-CoA epimerase (reversible) (No1)
   (S)-Methylmalonyl-CoA + 1.1574e-06 prot_Q9L2C2 → (R)-Methylmalonyl-CoA  (cytoplasm)
   Genes: SCO5398

391. methylmalonyl-CoA mutase (reversible) (arm)
   (R)-Methylmalonyl-CoA → pmet_MMM_REV  (cytoplasm)
   Genes: (SCO4800 or SCO6833) and (SCO4869 or SCO6832 or SCO4515)

392. methylmalonyl-CoA mutase (reversible) (No1)
   7.0323e-05 prot_Q9KY64 + pmet_MMM_REV → Succinyl-CoA  (cytoplasm)
   Genes: SCO4800

393. 3-oxoacid CoA-transferase (Succinyl-CoA: acetoacetate) (No1)
   Acetoacetate + Succinyl-CoA + 2.8258e-06 prot_Q9XAM7 + 2.8258e-06 prot_Q9XAM8 → Acetoacetyl-CoA + Succinate  (cytoplasm)
   Genes: SCO6702 and SCO6703

394. acetyl-CoA C-acetyltransferase (reversible) (arm)
   Acetoacetyl-CoA + CoA → pmet_ACACT1r_REV  (cytoplasm)
   Genes: SCO3079 or SCO4502 or SCO5399 or SCO6731 or SCO6788

395. acetyl-CoA C-acetyltransferase (reversible) (No1)
   6.9271e-06 prot_Q9KZ69 + pmet_ACACT1r_REV → 2 Acetyl-CoA  (cytoplasm)
   Genes: SCO3079

396. polyketide chain elongation 1 (No1)
   Acetyl-CoA + H+ + Malonyl-[acyl-carrier protein] (specific to actinorhodin PKS) + 0.00032375 prot_Q02059 + 0.00032375 prot_Q02062 → Acetoacetyl-ACP (specific to actinorhodin PKS) + CO2 + CoA  (cytoplasm)
   Genes: SCO5087 and SCO5088

397. polyketide chain elongation 2 (No1)
   Acetoacetyl-ACP (specific to actinorhodin PKS) + H+ + Malonyl-CoA + 2.7778e-06 prot_Q02059 + 2.7778e-06 prot_Q02062 → CO2 + CoA + 3,5-Dioxo-hexanoyl-[acp]  (cytoplasm)
   Genes: SCO5087 and SCO5088

398. polyketide chain elongation 3 (No1)
   H+ + Malonyl-CoA + 3,5-Dioxo-hexanoyl-[acp] + 2.7778e-06 prot_Q02059 + 2.7778e-06 prot_Q02062 → CO2 + CoA + 3,5,7-Trioxo-octanoyl-[acp]  (cytoplasm)
   Genes: SCO5087 and SCO5088

399. polyketide chain elongation 4 (No1)
   H+ + Malonyl-CoA + 3,5,7-Trioxo-octanoyl-[acp] + 2.7778e-06 prot_Q02059 + 2.7778e-06 prot_Q02062 → CO2 + CoA + 3,5,7,9-Tetraoxo-decanoyl-[acp]  (cytoplasm)
   Genes: SCO5087 and SCO5088

400. polyketide chain elongation 5 (No1)
   H+ + Malonyl-CoA + 3,5,7,9-Tetraoxo-decanoyl-[acp] + 2.7778e-06 prot_Q02059 + 2.7778e-06 prot_Q02062 → CO2 + CoA + 3,5,7,9,11-Pentaoxo-dodecanoyl-[acp]  (cytoplasm)
   Genes: SCO5087 and SCO5088

401. polyketide chain elongation 6 (No1)
   H+ + Malonyl-CoA + 3,5,7,9,11-Pentaoxo-dodecanoyl-[acp] + 2.7778e-06 prot_Q02059 + 2.7778e-06 prot_Q02062 → CO2 + CoA + 3,5,7,9,11,13-Hexaoxo-tetradecanoyl-[acp]  (cytoplasm)
   Genes: SCO5087 and SCO5088

402. polyketide chain elongation 7 (No1)
   H+ + Malonyl-CoA + 3,5,7,9,11,13-Hexaoxo-tetradecanoyl-[acp] + 2.7778e-06 prot_Q02059 + 2.7778e-06 prot_Q02062 → CO2 + CoA + 3,5,7,9,11,13,15-Heptaoxo-hexadecanoyl-[acp]  (cytoplasm)
   Genes: SCO5087 and SCO5088

403. actI cyclase (No1)
   3,5,7,9,11,13,15-Heptaoxo-hexadecanoyl-[acp] + 6.1728e-07 prot_Q02059 + 6.1728e-07 prot_Q02062 → 7,9,12-Octaketide intermediate 1  (cytoplasm)
   Genes: SCO5087 and SCO5088

404. actIII ketoacyl reductase (No1)
   7,9,12-Octaketide intermediate 1 + H+ + NADPH + 0.0015828 prot_P16544 → 7,9,12-Octaketide intermediate 2 + NADP+  (cytoplasm)
   Genes: SCO5086

405. actVII aromatase (No1)
   7,9,12-Octaketide intermediate 2 + 2.2401e-06 prot_Q02055 → 7,9,12-Octaketide intermediate 3 + 2 H2O  (cytoplasm)
   Genes: SCO5090

406. actIV cyclase (No1)
   7,9,12-Octaketide intermediate 3 + 2.2401e-06 prot_Q93IZ0 → Octaketide bicyclic intermediate + H2O  (cytoplasm)
   Genes: SCO5091

407. hydroxylacyl-CoA dehydrogenase (No1)
   Octaketide bicyclic intermediate + H+ + NADPH + 1.4854e-07 prot_Q53926 + 1.4854e-07 prot_Q7AKI1 → (S)-Chiral alcohol + NADP+  (cytoplasm)
   Genes: SCO5072

408. R09307 (No1)
   (S)-Chiral alcohol + 1.4854e-07 prot_Q53926 + 1.4854e-07 prot_Q7AKI1 → (S)-Hemiketal  (cytoplasm)
   Genes: SCO5072

409. actVI dehydratase (arm)
   (S)-Hemiketal → pmet_ACTS14  (cytoplasm)
   Genes: SCO5071 or SCO5072 or SCO5074

410. actVI dehydratase (No1)
   pmet_ACTS14 + 1.4854e-07 prot_Q53925 + 1.4854e-07 prot_Q7AKI2 → (S)-DNPA + H2O  (cytoplasm)
   Genes: SCO5071

411. actVI oxidoreductase
   (S)-DNPA + H+ + NADPH → 6-Deoxydihydrokalafungin + NADP+  (cytoplasm)
   Genes: SCO5023 or SCO5075

412. actVA-5/actVB monooxygenase (arm)
   6-Deoxydihydrokalafungin + O2 → pmet_ACTS16  (cytoplasm)
   Genes: (SCO5080 and SCO5092) or SCO5081

413. actVA-5/actVB monooxygenase (No1)
   pmet_ACTS16 + 1.462e-05 prot_Q02058 + 1.462e-05 prot_Q7AKH7 → Dihydrokalafungin + H2O  (cytoplasm)
   Genes: SCO5080 and SCO5092

414. R09312 (No1)
   Dihydrokalafungin + H2O + NADH + 1.4854e-07 prot_Q02058 + 1.4854e-07 prot_Q7AKH7 → acyl carrier protein (specific to actinorhodin PKS) + Dihydrokalafungin dihydroquinone form + NAD+  (cytoplasm)
   Genes: SCO5080 and SCO5092

415. dihydrokalafungin-dihydroquinone,FMNH2:oxygen oxidoreductase (hydroxylating) (No1)
   Dihydrokalafungin dihydroquinone form + Reduced FMN + O2 + 0.0089606 prot_Q7AKH7 + 0.0089606 prot_Q53907 → FMN + H2O + Hydroxylated dihydrokalafungin  (cytoplasm)
   Genes: SCO5080

416. FMN adenylyltransferase (No1)
   ATP + FMN + H+ + 4.085e-05 prot_Q9Z530 → FAD + Diphosphate  (cytoplasm)
   Genes: SCO5711

417. FMN reductase (No1)
   FMN + H+ + NADH + 8.1699e-06 prot_Q9X887 → Reduced FMN + NAD+  (cytoplasm)
   Genes: SCO3295

418. ferricoelichelin reductase
   2 Ferricoelichelin + Reduced FMN → 2 Coelichelin (unloaded) + 2 Fe2+ + FMN + 2 H+  (cytoplasm)

419. Fenton reaction
   Fe2+ + Hydrogen peroxide → Fe3+ + OH- + hydroxylradical  (cytoplasm)

420. Ferrochelatase (No1)
   Fe2+ + Protoporphyrin + 0.00092593 prot_O50533 → 2 H+ + Protoheme  (cytoplasm)
   Genes: SCO5859

421. Heme O synthase (No1)
   Farnesyl diphosphate + H2O + Protoheme + 0.00016734 prot_Q9XAC2 → Heme O + Diphosphate  (cytoplasm)
   Genes: SCO1934

422. SUF [2Fe-2S] Synthesis (No1)
   ATP + FADH2 + 2 Fe2+ + H2O + SufBCD scaffold complex + 2 SufSE with bound sulfur + 0.00019841 prot_Q9XAD5 + 0.00019841 prot_Q9XAD1 + 0.00019841 prot_Q9XAD2 + 0.00019841 prot_Q9XAD4 → ADP + FAD + 7 H+ + Phosphate + SufBCD with bound [2Fe-2S] cluster + 2 SufSE sulfur acceptor complex  (cytoplasm)
   Genes: SCO1925 and SCO1922 and SCO1924 and SCO1921

423. SUF [2Fe-2S] Synthesis II (No1)
   ATP + FADH2 + 2 Fe2+ + H2O + SufBCD with bound [2Fe-2S] cluster + 2 SufSE with bound sulfur + 0.00019841 prot_Q9XAD5 + 0.00019841 prot_Q9XAD1 + 0.00019841 prot_Q9XAD2 + 0.00019841 prot_Q9XAD4 → ADP + FAD + 7 H+ + Phosphate + SufBCD with two bound [2Fe-2S] clusters + 2 SufSE sulfur acceptor complex  (cytoplasm)
   Genes: SCO1925 and SCO1922 and SCO1924 and SCO1921

424. SUF Cysteine desulfuration (No1)
   L-Cysteine + SufSE sulfur acceptor complex + 0.00055556 prot_Q9XAD5 → L-Alanine + SufSE with bound sulfur  (cytoplasm)
   Genes: SCO1921

425. L-alanine dehydrogenase (No1)
   L-Alanine + H2O + NAD+ + 4.0026e-07 prot_Q9S227 → H+ + NADH + Ammonium + Pyruvate  (cytoplasm)
   Genes: SCO1773

426. 2-aceto-2-hydroxybutanoate synthase (arm)
   2-Oxobutanoate + H+ + Pyruvate → pmet_ACHBS  (cytoplasm)
   Genes: (SCO5512 and SCO5513) or (SCO2769 and SCO5513) or (SCO6584 and SCO5513)

427. 2-aceto-2-hydroxybutanoate synthase (No1)
   pmet_ACHBS + 8.6806e-05 prot_Q9Z566 + 8.6806e-05 prot_Q9Z567 → (S)-2-Aceto-2-hydroxybutanoate + CO2  (cytoplasm)
   Genes: SCO5512 and SCO5513

428. ketol-acid reductoisomerase (2-Aceto-2-hydroxybutanoate) (arm)
   (S)-2-Aceto-2-hydroxybutanoate + H+ + NADPH → pmet_KARA2  (cytoplasm)
   Genes: SCO5514 or SCO7154

429. ketol-acid reductoisomerase (2-Aceto-2-hydroxybutanoate) (No1)
   4.9603e-05 prot_Q9Z565 + pmet_KARA2 → (R)-2,3-Dihydroxy-3-methylpentanoate + NADP+  (cytoplasm)
   Genes: SCO5514

430. Dihydroxy-acid dehydratase (2,3-dihydroxy-3-methylpentanoate) (arm)
   (R)-2,3-Dihydroxy-3-methylpentanoate → pmet_DHAD2  (cytoplasm)
   Genes: SCO1176 or SCO1888 or SCO3345

431. Dihydroxy-acid dehydratase (2,3-dihydroxy-3-methylpentanoate) (No1)
   3.6646e-06 prot_Q9RJZ4 + pmet_DHAD2 → (S)-3-Methyl-2-oxopentanoate + H2O  (cytoplasm)
   Genes: SCO1176

432. isoleucine transaminase (arm)
   (S)-3-Methyl-2-oxopentanoate + L-Glutamate → pmet_ILETA  (cytoplasm)
   Genes: SCO1546 or SCO5523

433. isoleucine transaminase (No1)
   1.8519e-06 prot_Q9L1D6 + pmet_ILETA → 2-Oxoglutarate + L-Isoleucine  (cytoplasm)
   Genes: SCO1546

434. L-alanine transaminase (arm)
   2-Oxoglutarate + L-Alanine → pmet_ALATA_L  (cytoplasm)
   Genes: SCO4984 or SCO6222

435. L-alanine transaminase (No1)
   pmet_ALATA_L + 0.00019425 prot_Q93JL0 → L-Glutamate + Pyruvate  (cytoplasm)
   Genes: SCO4984

436. glutamate--cysteine ligase;glutamate-cysteine ligase;glutamatemdashcysteine ligase;gamma-glutamylcysteine synthetase (No1)
   ATP + L-Cysteine + L-Glutamate + 3.5073e-08 prot_Q9RD01 → ADP + gamma-L-glutamyl-L-cysteine + H+ + Phosphate  (cytoplasm)
   Genes: SCO0910

437. hercynine oxygenase (gamma-glutamyl-hercynylcysteine sulfoxide-forming) (No1)
   gamma-L-glutamyl-L-cysteine + hercynine + O2 + 0.00012237 prot_Q9RD00 → gamma-L-glutamyl-S-(hercyn-2-yl)-L-cysteineS-oxide + H2O  (cytoplasm)
   Genes: SCO0911

438. gamma-glutamyl-hercynylcysteine sulfoxide hydrolase (No1)
   gamma-L-glutamyl-S-(hercyn-2-yl)-L-cysteineS-oxide + H2O + 1.0258e-06 prot_Q9RCZ9 → L-Glutamate + S-(hercyn-2-yl)-L-cysteineS-oxide  (cytoplasm)
   Genes: SCO0912

439. glutamine synthetase (arm)
   ATP + L-Glutamate + Ammonium → pmet_GLNS  (cytoplasm)
   Genes: SCO1613 or SCO2198 or SCO2210 or SCO2241 or SCO6962

440. glutamine synthetase (No1)
   pmet_GLNS + 6.6138e-06 prot_O88070 → ADP + L-Glutamine + H+ + Phosphate  (cytoplasm)
   Genes: SCO1613

441. adenosylcobyric acid synthase (glutamine-hydrolysing) (No1)
   Adenosyl cobyrinate diamide + 4 ATP + 4 L-Glutamine + 4 H2O + 3.3069e-05 prot_Q9RJ20 → adenosyl-cobyric acid + 4 ADP + 4 L-Glutamate + 4 H+ + 4 Phosphate  (cytoplasm)
   Genes: SCO1848

442. adenosylcobinamide-phosphate synthase (No1)
   adenosyl-cobyric acid + 1-Aminopropan-2-ol + ATP + 9.2593e-05 prot_Q9RJ21 → Adenosyl cobinamide + ADP + H+ + Phosphate  (cytoplasm)
   Genes: SCO1847

443. adenosylcobinamide-phosphate synthase (No1)
   adenosyl-cobyric acid + D-1-Aminopropan-2-ol O-phosphate + ATP + 9.2593e-05 prot_Q9RJ21 → Adenosyl cobinamide phosphate + ADP + H+ + Phosphate  (cytoplasm)
   Genes: SCO1847

444. glutamate 5-kinase (No1)
   ATP + L-Glutamate + 1.5648e-05 prot_Q9RDJ9 → ADP + L-Glutamate 5-phosphate  (cytoplasm)
   Genes: SCO2587

445. glutamate-5-semialdehyde dehydrogenase (No1)
   L-Glutamate 5-phosphate + H+ + NADPH + 3.1271e-06 prot_Q9RDK1 → L-Glutamate 5-semialdehyde + NADP+ + Phosphate  (cytoplasm)
   Genes: SCO2585

446. Glutamate-1-semialdehyde 2,1-aminomutase (arm)
   L-Glutamate 5-semialdehyde → pmet_G5SAT  (cytoplasm)
   Genes: SCO0401 or SCO4469

447. Glutamate-1-semialdehyde 2,1-aminomutase (No1)
   0.0002924 prot_Q9RJI7 + pmet_G5SAT → 5-Amino-4-oxopentanoate  (cytoplasm)
   Genes: SCO0401

448. porphobilinogen synthase (No1)
   2 5-Amino-4-oxopentanoate + 1.7253e-05 prot_P54919 → 2 H2O + H+ + Porphobilinogen  (cytoplasm)
   Genes: SCO3311

449. hydroxymethylbilane synthase (arm)
   H2O + 4 Porphobilinogen → pmet_HMBS  (cytoplasm)
   Genes: SCO7343 or SCO3318

450. hydroxymethylbilane synthase (No1)
   pmet_HMBS + 0.0044444 prot_Q9KY00 → Hydroxymethylbilane + 4 Ammonium  (cytoplasm)
   Genes: SCO7343

451. uroporphyrinogen-III synthase (arm)
   Hydroxymethylbilane → pmet_UPP1S  (cytoplasm)
   Genes: SCO2958 or SCO3317

452. uroporphyrinogen-III synthase (No1)
   pmet_UPP1S + 5.5556e-07 prot_Q9L1T7 → H2O + Uroporphyrinogen I  (cytoplasm)
   Genes: SCO2958

453. uroporphyrin-III methyltransferase (arm)
   S-Adenosyl-L-methionine + Uroporphyrinogen I → pmet_UPP3MT1  (cytoplasm)
   Genes: SCO1553 or SCO3317

454. uroporphyrin-III methyltransferase (No1)
   7.3099e-06 prot_Q9L1C9 + pmet_UPP3MT1 → S-Adenosyl-L-homocysteine + H+ + Precorrin 1  (cytoplasm)
   Genes: SCO1553

455. adenosylhomocysteinase (No1)
   S-Adenosyl-L-homocysteine + H2O + 0.00035162 prot_Q9KZM1 → Adenosine + L-Homocysteine  (cytoplasm)
   Genes: SCO3023

456. Adenosine deaminase (arm)
   Adenosine + H2O + H+ → pmet_ADA  (cytoplasm)
   Genes: SCO2546 or SCO4644 or SCO4901 or SCO5662 or SCO7268

457. Adenosine deaminase (No1)
   pmet_ADA + 4.5537e-06 prot_Q9RDE5 → Inosine + Ammonium  (cytoplasm)
   Genes: SCO2546

458. Inosine hydrolase (No1)
   H2O + Inosine + 5.6805e-06 prot_Q9F2K2 → Hypoxanthine + D-Ribose  (cytoplasm)
   Genes: SCO3779

459. hypoxanthine dehydrogenase (arm)
   H2O + Hypoxanthine + NAD+ → pmet_HXAND  (cytoplasm)
   Genes: (SCO4971 and SCO4972) or (SCO0689 and SCO0690 and SCO0691) or (SCO1132 and SCO1133 and SCO1134)

460. hypoxanthine dehydrogenase (No1)
   pmet_HXAND + 0.00037037 prot_Q9EWG7 + 0.00037037 prot_Q9EWG8 → H+ + NADH + Xanthine  (cytoplasm)
   Genes: SCO4971 and SCO4972

461. xanthine dehydrogenase (arm)
   H2O + NAD+ + Xanthine → pmet_XAND  (cytoplasm)
   Genes: (SCO4971 and SCO4972) or (SCO0690 and SCO0691) or (SCO1132 and SCO1133)

462. xanthine dehydrogenase (No1)
   2.3148e-06 prot_Q9EWG7 + 2.3148e-06 prot_Q9EWG8 + pmet_XAND → H+ + NADH + Urate  (cytoplasm)
   Genes: SCO4971 and SCO4972

463. FAD-dependent urate hydroxylase, EC 1.14.13.113
   H+ + NADH + O2 + Urate → 5-Hydroxyisourate + H2O + NAD+  (cytoplasm)
   Genes: SCO1338

464. 5-hydroxyisourate amidohydrolase (No1)
   5-Hydroxyisourate + H2O + 1.615e-06 prot_Q9Z592 → H+ + 5-Hydroxy-2-oxo-4-ureido-2,5-dihydro-1H-imidazole-5-carboxylate  (cytoplasm)
   Genes: SCO6210

465. 5-hydroxy-2-oxo-4-ureido-2,5-dihydro-1H-imidazole-5-carboxylate carboxy-lyase [(S)-allantoin-forming] (No1)
   H+ + 5-Hydroxy-2-oxo-4-ureido-2,5-dihydro-1H-imidazole-5-carboxylate + 0.0053419 prot_Q9Z593 → Allantoin + CO2  (cytoplasm)
   Genes: SCO6209

466. allantoinase (No1)
   Allantoin + H2O + 6.6138e-07 prot_Q9RKU5 → Allantoate + H+  (cytoplasm)
   Genes: SCO6247

467. allantoate amidohydrolase (No1)
   Allantoate + H2O + 2 H+ + 1.0804e-05 prot_Q9KZ76 → CO2 + Ammonium + (S)-Ureidoglycine  (cytoplasm)
   Genes: SCO3072

468. allantoicase (No1)
   Allantoate + H2O + 3.7037e-07 prot_Q9RKU4 → (-)-Ureidoglycolate + Urea  (cytoplasm)
   Genes: SCO6248

469. ureidoglycolate urea-lyase;ureidoglycolate lyase, EC 4.3.2.3
   (-)-Ureidoglycolate → Glyoxylate + Urea  (cytoplasm)
   Genes: SCO0346 or SCO2850

470. glyoxalate carboligase (No1)
   2 Glyoxylate + H+ + 2.9394e-05 prot_Q9Z5A1 → 2-Hydroxy-3-oxopropanoate + CO2  (cytoplasm)
   Genes: SCO6201

471. 2-hydroxy-3-oxopropionate reductase (No1)
   2-Hydroxy-3-oxopropanoate + H+ + NADPH + 1.1431e-06 prot_Q9Z597 → (R)-Glycerate + NADP+  (cytoplasm)
   Genes: SCO6205

472. glycerate kinase (arm)
   ATP + (R)-Glycerate → pmet_GLYCK  (cytoplasm)
   Genes: SCO2145 or SCO6466

473. glycerate kinase (No1)
   pmet_GLYCK + 1.7708e-06 prot_Q9X804 → 3-Phospho-D-glycerate + ADP + H+  (cytoplasm)
   Genes: SCO2145

474. phosphoglycerate dehydrogenase (arm)
   3-Phospho-D-glycerate + NAD+ → pmet_PGCD  (cytoplasm)
   Genes: SCO3478 or SCO5515

475. phosphoglycerate dehydrogenase (No1)
   4.8225e-07 prot_Q9RKF9 + pmet_PGCD → 3-Phosphohydroxypyruvate + H+ + NADH  (cytoplasm)
   Genes: SCO3478

476. phosphoserine transaminase (No1)
   3-Phosphohydroxypyruvate + L-Glutamate + 0.00011156 prot_Q9F2Y1 → 2-Oxoglutarate + O-Phospho-L-serine  (cytoplasm)
   Genes: SCO4366

477. 3-Aminopropanoate:2-oxoglutarate aminotransferase (arm)
   2-Oxoglutarate + beta-Alanine → pmet_APAT2r  (cytoplasm)
   Genes: SCO5676 or SCO6412 or SCO7034 or SCO3622

478. 3-Aminopropanoate:2-oxoglutarate aminotransferase (No1)
   5.8603e-06 prot_O86823 + pmet_APAT2r → L-Glutamate + Malonate semialdehyde  (cytoplasm)
   Genes: SCO5676

479. Glutamate Decarboxylase (No1)
   L-Glutamate + H+ + 4.6874e-06 prot_Q9X8J5 → 4-Aminobutanoate + CO2  (cytoplasm)
   Genes: SCO3416

480. glutamate dehydrogenase (NAD, irreversible) (No1)
   L-Glutamate + H2O + NAD+ + 1.5347e-05 prot_Q8CJY0 → 2-Oxoglutarate + H+ + NADH + Ammonium  (cytoplasm)
   Genes: SCO2999

481. aspartate transaminase (arm)
   2-Oxoglutarate + L-Aspartate → pmet_ASPTA  (cytoplasm)
   Genes: SCO4645 or SCO3658

482. aspartate transaminase (No1)
   0.00019425 prot_Q9L0L5 + pmet_ASPTA → L-Glutamate + Oxaloacetate  (cytoplasm)
   Genes: SCO4645

483. Glutamyl-tRNA synthetase (arm)
   ATP + L-Glutamate + tRNA (Glu) → pmet_GLUTRS  (cytoplasm)
   Genes: SCO5547 or SCO5498 or SCO5499

484. Glutamyl-tRNA synthetase (No1)
   0.0001292 prot_O86528 + pmet_GLUTRS → AMP + L-Glutamyl-tRNA(Glu) + Diphosphate  (cytoplasm)
   Genes: SCO5547

485. Protein pseudoreaction with tRNA-AA instead of AA
   0.60978 L-Alanyl-tRNA(Ala) + 0.10195 L-Arginyl-tRNA(Arg) + 0.18343 L-Asparaginyl-tRNA(Asn) + 0.18599 L-Aspartyl-tRNA(Asp) + 0.08069 L-Cysteinyl-tRNA(Cys) + 0.1418 L-Glutaminyl-tRNA(Gln) + 0.25085 L-Glutamyl-tRNA(Glu) + 0.55317 Glycyl-tRNA(Gly) + 0.07991 L-Histidyl-tRNA(His) + 0.24831 L-Isoleucyl-tRNA(Ile) + 0.13981 L-Leucyl-tRNA(Leu) + 0.0708 L-Lysine-tRNA (Lys) + 0.12059 L-Methionyl-tRNA (Met) + 0.13521 L-Phenylalanyl-tRNA(Phe) + 0.37332 L-Prolyl-tRNA(Pro) + 0.21339 L-Seryl-tRNA(Ser) + 0.26691 L-Threonyl-tRNA(Thr) + 0.03275 L-Tryptophanyl-tRNA(Trp) + 0.06539 L-Tyrosyl-tRNA(Tyr) + 0.22152 L-Valyl-tRNA(Val) → 4.07557 H2O + Protein pseudometabolite created with tRNA-AA instead of AA + 0.60978 tRNA(Ala) + 0.10195 tRNA(Arg) + 0.18343 tRNA(Asn) + 0.18599 tRNA(Asp) + 0.08069 tRNA(Cys) + 0.1418 tRNA(Gln) + 0.25085 tRNA (Glu) + 0.55317 tRNA(Gly) + 0.07991 tRNA(His) + 0.24831 tRNA(Ile) + 0.13981 tRNA(Leu) + 0.0708 tRNA(Lys) + 0.12059 tRNA(Met) + 0.13521 tRNA(Phe) + 0.37332 tRNA(Pro) + 0.21339 tRNA(Ser) + 0.26691 tRNA(Thr) + 0.03275 tRNA(Trp) + 0.06539 tRNA(Tyr) + 0.22152 tRNA(Val)  (cytoplasm)

486. Alanyl-tRNA synthetase (No1)
   L-Alanine + ATP + tRNA(Ala) + 2.3148e-06 prot_Q9KXP9 → L-Alanyl-tRNA(Ala) + AMP + Diphosphate  (cytoplasm)
   Genes: SCO1501

487. Arginyl-tRNA synthetase (arm)
   L-Arginine + ATP + tRNA(Arg) → pmet_ARGTRS  (cytoplasm)
   Genes: SCO3304 or SCO5352

488. Arginyl-tRNA synthetase (No1)
   pmet_ARGTRS + 1.0684e-05 prot_Q9WX29 → AMP + L-Arginyl-tRNA(Arg) + Diphosphate  (cytoplasm)
   Genes: SCO3304

489. Arginyl-tRNA synthetase (No2)
   pmet_ARGTRS + 1.0684e-05 prot_Q9ADB6 → AMP + L-Arginyl-tRNA(Arg) + Diphosphate  (cytoplasm)
   Genes: SCO5352

490. Aspartyl-tRNA synthetase (No1)
   L-Aspartate + ATP + tRNA(Asp) + 4.1459e-05 prot_Q9F323 → AMP + L-Aspartyl-tRNA(Asp) + Diphosphate  (cytoplasm)
   Genes: SCO3795

491. Cysteinyl-tRNA synthetase (No1)
   ATP + L-Cysteine + tRNA(Cys) + 1.9562e-06 prot_Q9L0Q6 → AMP + L-Cysteinyl-tRNA(Cys) + Diphosphate  (cytoplasm)
   Genes: SCO4235

492. Glutaminyl-tRNA synthetase (No1)
   ATP + L-Glutamine + tRNA(Gln) + 0.0010212 prot_O86528 → AMP + L-Glutaminyl-tRNA(Gln) + Diphosphate  (cytoplasm)
   Genes: SCO5547

493. Glycyl-tRNA synthetase (No1)
   ATP + Glycine + tRNA(Gly) + 1.747e-05 prot_Q9L2H9 → AMP + Glycyl-tRNA(Gly) + Diphosphate  (cytoplasm)
   Genes: SCO2504

494. Histidyl-tRNA synthetase (No1)
   ATP + L-Histidine + tRNA(His) + 2.1368e-06 prot_Q9KXP2 → AMP + L-Histidyl-tRNA(His) + Diphosphate  (cytoplasm)
   Genes: SCO1508

495. Isoleucyl-tRNA synthetase (No1)
   ATP + L-Isoleucine + tRNA(Ile) + 3.4549e-06 prot_Q9S2X5 → AMP + L-Isoleucyl-tRNA(Ile) + Diphosphate  (cytoplasm)
   Genes: SCO2076

496. Leucyl-tRNA synthetase (No1)
   ATP + L-Leucine + tRNA(Leu) + 1.6244e-06 prot_Q9RDL5 → AMP + L-Leucyl-tRNA(Leu) + Diphosphate  (cytoplasm)
   Genes: SCO2571

497. Lysyl-tRNA synthetase (arm)
   ATP + L-Lysine + tRNA(Lys) → pmet_LYSTRS  (cytoplasm)
   Genes: SCO3303 or SCO3397 or SCO6384

498. Lysyl-tRNA synthetase (No1)
   pmet_LYSTRS + 6.0783e-06 prot_Q9X895 → AMP + L-Lysine-tRNA (Lys) + Diphosphate  (cytoplasm)
   Genes: SCO3303

499. Lysyl-tRNA synthetase (No2)
   pmet_LYSTRS + 6.0783e-06 prot_Q9X8H7 → AMP + L-Lysine-tRNA (Lys) + Diphosphate  (cytoplasm)
   Genes: SCO3397

500. Lysyl-tRNA synthetase (No3)
   pmet_LYSTRS + 6.0783e-06 prot_O69916 → AMP + L-Lysine-tRNA (Lys) + Diphosphate  (cytoplasm)
   Genes: SCO6384

501. Methionyl-tRNA synthetase (arm)
   ATP + L-Methionine + tRNA(Met) → pmet_METTRS  (cytoplasm)
   Genes: SCO3792 or SCO6436

502. Methionyl-tRNA synthetase (No1)
   pmet_METTRS + 1.1111e-05 prot_Q9F2I9 → AMP + L-Methionyl-tRNA (Met) + Diphosphate  (cytoplasm)
   Genes: SCO3792

503. Methionyl-tRNA formyltransferase (arm)
   10-Formyltetrahydrofolate + L-Methionyl-tRNA (Met) → pmet_FMETTRS  (cytoplasm)
   Genes: SCO0499 or SCO1473

504. Methionyl-tRNA formyltransferase (No1)
   pmet_FMETTRS + 6.6934e-06 prot_Q9RK07 → N-Formylmethionyl-tRNA + H+ + 5,6,7,8-Tetrahydrofolate  (cytoplasm)
   Genes: SCO0499

505. Tetrahydrofolate:formaldehyde condensation (spontaneous)
   Formaldehyde + 5,6,7,8-Tetrahydrofolate → H2O + 5,10-Methylenetetrahydrofolate  (cytoplasm)

506. 3-methyl-2-oxobutanoate hydroxymethyltransferase (No1)
   3-Methyl-2-oxobutanoate + H2O + 5,10-Methylenetetrahydrofolate + 0.00035476 prot_Q9RKS2 → 2-Dehydropantoate + 5,6,7,8-Tetrahydrofolate  (cytoplasm)
   Genes: SCO2256

507. 2-dehydropantoate 2-reductase (arm)
   2-Dehydropantoate + H+ + NADPH → pmet_DPR  (cytoplasm)
   Genes: SCO0462 or SCO6562

508. 2-dehydropantoate 2-reductase (No1)
   pmet_DPR + 1.1111e-05 prot_Q9RJH2 → NADP+ + (R)-Pantoate  (cytoplasm)
   Genes: SCO0462

509. pantothenate synthase (No1)
   beta-Alanine + ATP + (R)-Pantoate + 8.1699e-05 prot_Q9X844 → AMP + H+ + (R)-Pantothenate + Diphosphate  (cytoplasm)
   Genes: SCO3383

510. pantothenate kinase (arm)
   ATP + (R)-Pantothenate → pmet_PNTK  (cytoplasm)
   Genes: SCO3380 or SCO4738

511. pantothenate kinase (No1)
   pmet_PNTK + 0.00042735 prot_Q9X8N6 → D-4'-Phosphopantothenate + ADP + H+  (cytoplasm)
   Genes: SCO3380

512. phosphopantothenate-cysteine ligase (No1)
   D-4'-Phosphopantothenate + CTP + L-Cysteine + 9.5785e-05 prot_Q8CK27 → N-((R)-4-Phosphopantothenoyl)-L-cysteine + CMP + H+ + Diphosphate  (cytoplasm)
   Genes: SCO1477

513. phosphopantothenoylcysteine decarboxylase (No1)
   N-((R)-4-Phosphopantothenoyl)-L-cysteine + H+ + 9.5785e-05 prot_Q8CK27 → CO2 + Pantetheine 4'-phosphate  (cytoplasm)
   Genes: SCO1477

514. (R)-4'-Phosphopantothenate:L-cysteine ligase (No1)
   D-4'-Phosphopantothenate + ATP + L-Cysteine + 0.00049603 prot_Q8CK27 → N-((R)-4-Phosphopantothenoyl)-L-cysteine + AMP + H+ + Diphosphate  (cytoplasm)
   Genes: SCO1477

515. pantothenate kinase (No2)
   pmet_PNTK + 0.00042735 prot_O86779 → D-4'-Phosphopantothenate + ADP + H+  (cytoplasm)
   Genes: SCO4738

516. 2-dehydropantoate 2-reductase (No2)
   pmet_DPR + 1.1111e-05 prot_Q9ZBV6 → NADP+ + (R)-Pantoate  (cytoplasm)
   Genes: SCO6562

517. glycine hydroxymethyltransferase (arm)
   L-Serine + 5,6,7,8-Tetrahydrofolate → pmet_GHMT2r  (cytoplasm)
   Genes: SCO4837 or SCO5470 or SCO5364

518. glycine hydroxymethyltransferase (No1)
   4.3403e-07 prot_Q9KZA9 + pmet_GHMT2r → Glycine + H2O + 5,10-Methylenetetrahydrofolate  (cytoplasm)
   Genes: SCO4837

519. glycine C-acetyltransferase (No1)
   Acetyl-CoA + Glycine + 6.674e-05 prot_Q9L232 → L-2-Amino-3-oxobutanoate + CoA  (cytoplasm)
   Genes: SCO6800

520. glycine C-acetyltransferase (reversible) (No1)
   L-2-Amino-3-oxobutanoate + CoA + 6.674e-05 prot_Q9L232 → Acetyl-CoA + Glycine  (cytoplasm)
   Genes: SCO6800

521. beta-ketoacyl-ACP synthase (2) (calcium-dependent antibiotics ACP) (arm)
   Acetyl-CoA + H+ + Malonyl-[acyl-carrier protein] (specific to CDA) → pmet_CDAS2  (cytoplasm)
   Genes: (SCO3246 and SCO3249) or (SCO1271 and SCO3249) or (SCO2388 and SCO3249) or (SCO6564 and SCO3249) or (SCO6826 and SCO3249) or (SCP1233B and SCO3249)

522. beta-ketoacyl-ACP synthase (2) (calcium-dependent antibiotics ACP) (No1)
   6.3131e-05 prot_Q9Z4Y2 + pmet_CDAS2 + 6.3131e-05 prot_Q9Z4Y5 → Acetoacetyl-ACP (specific to CDA) + CO2 + CoA  (cytoplasm)
   Genes: SCO3246 and SCO3249

523. 3-oxoacyl-[acyl-carrier-protein] reductase (n-C4:0) (arm)
   Acetoacetyl-ACP (specific to CDA) + H+ + NADPH → pmet_CDAS3  (cytoplasm)
   Genes: SCO0330 or SCO1345 or SCO1346 or SCO1815 or SCO1831 or SCO3502 or SCO4501 or SCO4681 or SCO6264 or SCO7266

524. 3-oxoacyl-[acyl-carrier-protein] reductase (n-C4:0) (No1)
   3.9683e-05 prot_Q9RK49 + pmet_CDAS3 → (3R)-3-Hydroxybutanoyl-[acyl-carrier protein] + NADP+  (cytoplasm)
   Genes: SCO0330

525. 3-hydroxyacyl-[acyl-carrier-protein] dehydratase (n-C4:0), EC 4.2.1.59
   (3R)-3-Hydroxybutanoyl-[acyl-carrier protein] → But-2-enoyl-[acyl-carrier protein] + H2O  (cytoplasm)

526. enoyl-[acyl-carrier-protein] reductase (NADH) (n-C4:0) (No1)
   But-2-enoyl-[acyl-carrier protein] + H+ + NADH + 3.0481e-06 prot_Q9S275 → Butyryl-ACP (n-C4:0ACP) + NAD+  (cytoplasm)
   Genes: SCO1814

527. 3-oxoacyl-[acyl-carrier-protein] synthase (n-C6:0) (arm)
   Butyryl-ACP (n-C4:0ACP) + H+ + Malonyl-[acyl-carrier protein] (specific to CDA) → pmet_CDAS6  (cytoplasm)
   Genes: SCO0548 or SCO1266 or SCO2390 or SCO3248

528. 3-oxoacyl-[acyl-carrier-protein] synthase (n-C6:0) (No1)
   0.0059102 prot_Q9RK62 + pmet_CDAS6 → 3-Oxohexanoyl-[acyl-carrier protein] + acyl carrier protein (specific to CDA) + CO2  (cytoplasm)
   Genes: SCO0548

529. 3-oxoacyl-[acyl-carrier-protein] reductase (n-C6:0) (arm)
   3-Oxohexanoyl-[acyl-carrier protein] + H+ + NADPH → pmet_CDAS7  (cytoplasm)
   Genes: SCO0330 or SCO1345 or SCO1346 or SCO1815 or SCO1831 or SCO3502 or SCO4501 or SCO4681 or SCO6264 or SCO7266

530. 3-oxoacyl-[acyl-carrier-protein] reductase (n-C6:0) (No1)
   3.9683e-05 prot_Q9RK49 + pmet_CDAS7 → (R)-3-Hydroxyhexanoyl-[acyl-carrier protein] + NADP+  (cytoplasm)
   Genes: SCO0330

531. 3-hydroxyacyl-[acyl-carrier-protein] dehydratase (n-C6:0), EC 4.2.1.59
   (R)-3-Hydroxyhexanoyl-[acyl-carrier protein] → H2O + trans-Hex-2-enoyl-[acyl-carrier protein]  (cytoplasm)

532. enoyl-[acyl-carrier-protein] reductase (NADH) (n-C6:0) (No1)
   H+ + NADH + trans-Hex-2-enoyl-[acyl-carrier protein] + 3.0481e-06 prot_Q9S275 → Hexanoyl-ACP (n-C6:0ACP) + NAD+  (cytoplasm)
   Genes: SCO1814

533. fatty-acyl-ACP hydrolase, EC 3.1.2.14
   H2O + Hexanoyl-ACP (n-C6:0ACP) → acyl carrier protein (specific to CDA) + H+ + Hexanoate (n-C6:0)  (cytoplasm)

534. acyl-carrier-protein phosphodiesterase (calcium-dependent antibiotics) (No1)
   acyl carrier protein (specific to CDA) + H2O + 9.2285e-05 prot_Q9S1U6 → apoprotein [acyl carrier protein] (CDA) + H+ + Pantetheine 4'-phosphate  (cytoplasm)
   Genes: SCO0046

535. acyl-carrier protein synthase (calcium-dependent antibiotics), EC 2.7.8.7
   apoprotein [acyl carrier protein] (CDA) + CoA → acyl carrier protein (specific to CDA) + H+ + Adenosine 3',5'-bisphosphate  (cytoplasm)
   Genes: SCO6673

536. Malonyl-CoA-ACP transacylase (calcium-dependent antibiotics ACP) (No1)
   acyl carrier protein (specific to CDA) + Malonyl-CoA + 2.7778e-06 prot_P72391 + 2.7778e-06 prot_Q7AKN9 + 2.7778e-06 prot_Q9Z4Y2 → CoA + Malonyl-[acyl-carrier protein] (specific to CDA)  (cytoplasm)
   Genes: SCO2387 and SCO3249

537. Malonyl-CoA-ACP transacylase (calcium-dependent antibiotics ACP) (reversible) (No1)
   CoA + Malonyl-[acyl-carrier protein] (specific to CDA) + 6.1728e-07 prot_P72391 + 6.1728e-07 prot_Q7AKN9 + 6.1728e-07 prot_Q9Z4Y2 → acyl carrier protein (specific to CDA) + Malonyl-CoA  (cytoplasm)
   Genes: SCO2387 and SCO3249

538. malonyl-CoA:malonamoyl-[acyl-carrier protein] malonyltransferase (No1)
   8 H+ + 8 Malonyl-CoA + Malonamoyl-[acyl-carrier protein] + 2.2222e-05 prot_Q02059 + 2.2222e-05 prot_Q02062 → 8 CO2 + 8 CoA + 18-Carbamoyl-3,5,7,9,11,13,15,17-octaoxooctadecanoyl-[acp]  (cytoplasm)
   Genes: SCO5087 and SCO5088

539. malonyl-CoA:malonamoyl-[acyl-carrier protein] malonyltransferase (reversible) (No1)
   8 CO2 + 8 CoA + 18-Carbamoyl-3,5,7,9,11,13,15,17-octaoxooctadecanoyl-[acp] + 0.0004249 prot_Q02059 + 0.0004249 prot_Q02062 → 8 H+ + 8 Malonyl-CoA + Malonamoyl-[acyl-carrier protein]  (cytoplasm)
   Genes: SCO5087 and SCO5088

540. R06643 (No1)
   acyl carrier protein + 9 H+ + 10 Malonyl-CoA + 2.7778e-05 prot_Q02059 + 2.7778e-05 prot_Q02062 → 10 CO2 + 10 CoA + 3,5,7,9,11,13,15,17,19-Nonaoxo-eicosanoyl-[acp]  (cytoplasm)
   Genes: SCO5087 and SCO5088

541. R09269 (arm)
   3,5,7,9,11,13,15,17,19-Nonaoxo-eicosanoyl-[acp] → pmet_NAACPHYD  (cytoplasm)
   Genes: SCO5087 or SCO5088

542. R09269 (No1)
   6.1728e-07 prot_Q02059 + pmet_NAACPHYD → 9,14-Decaketide intermediate 1 + 2 H2O  (cytoplasm)
   Genes: SCO5087

543. R09269 (reversible) (arm)
   9,14-Decaketide intermediate 1 + 2 H2O → pmet_NAACPHYD_REV  (cytoplasm)
   Genes: SCO5087 or SCO5088

544. R09269 (reversible) (No1)
   6.1728e-07 prot_Q02059 + pmet_NAACPHYD_REV → 3,5,7,9,11,13,15,17,19-Nonaoxo-eicosanoyl-[acp]  (cytoplasm)
   Genes: SCO5087

545. R06643 (reversible) (No1)
   10 CO2 + 10 CoA + 3,5,7,9,11,13,15,17,19-Nonaoxo-eicosanoyl-[acp] + 0.00053112 prot_Q02059 + 0.00053112 prot_Q02062 → acyl carrier protein + 9 H+ + 10 Malonyl-CoA  (cytoplasm)
   Genes: SCO5087 and SCO5088

546. Propionyl-CoA-ACP transacylase (arm)
   acyl carrier protein + Propanoyl-CoA → pmet_PCOATA  (cytoplasm)
   Genes: (SCO1271 and SCO2389) or (SCO1271 and SCO0549) or (SCO1271 and SCO1267) or (SCO1271 and SCO1272) or (SCO2388 and SCO2389) or (SCO2388 and SCO0549) or (SCO2388 and SCO1267) or (SCO2388 and SCO1272) or (SCO6564 and SCO2389) or (SCO6564 and SCO0549) or (SCO6564 and SCO1267) or (SCO6564 and SCO1272)

547. Propionyl-CoA-ACP transacylase (No1)
   9.9206e-06 prot_Q7AKN8 + 9.9206e-06 prot_Q9K3G9 + pmet_PCOATA → CoA + Propionyl-ACP (n-C3:0ACP)  (cytoplasm)
   Genes: SCO1271 and SCO2389

548. 3-oxoacyl-[acyl-carrier-protein] synthase (n-C5:0) (arm)
   H+ + Malonyl-[acyl-carrier protein] + Propionyl-ACP (n-C3:0ACP) → pmet_3OAS50  (cytoplasm)
   Genes: SCO0548 or SCO2390 or SCO1266 or SCO3248

549. 3-oxoacyl-[acyl-carrier-protein] synthase (n-C5:0) (No1)
   0.0059102 prot_Q9RK62 + pmet_3OAS50 → 3-Oxopentanoyl-[acyl-carrier protein] + acyl carrier protein + CO2  (cytoplasm)
   Genes: SCO0548

550. 3-oxoacyl-[acyl-carrier-protein] reductase (n-C5:0) (arm)
   3-Oxopentanoyl-[acyl-carrier protein] + H+ + NADPH → pmet_3OAR50  (cytoplasm)
   Genes: SCO0330 or SCO1345 or SCO1346 or SCO1815 or SCO1831 or SCO3502 or SCO4501 or SCO4681 or SCO6264 or SCO7266

551. 3-oxoacyl-[acyl-carrier-protein] reductase (n-C5:0) (No1)
   3.9683e-05 prot_Q9RK49 + pmet_3OAR50 → (R)-3-Hydroxypentanoyl-[acyl-carrier protein] + NADP+  (cytoplasm)
   Genes: SCO0330

552. 3-hydroxyacyl-[acyl-carrier-protein] dehydratase (n-C5:0), EC 4.2.1.58
   (R)-3-Hydroxypentanoyl-[acyl-carrier protein] → H2O + trans-pent-2-enoyl-[acyl-carrier protein]  (cytoplasm)

553. enoyl-[acyl-carrier-protein] reductase (NADH) (n-C5:0) (No1)
   H+ + NADH + trans-pent-2-enoyl-[acyl-carrier protein] + 3.0481e-06 prot_Q9S275 → NAD+ + Pentanoyl-ACP (n-C5:0ACP)  (cytoplasm)
   Genes: SCO1814

554. 3-oxoacyl-[acyl-carrier-protein] synthase (n-C7:0) (arm)
   H+ + Malonyl-[acyl-carrier protein] + Pentanoyl-ACP (n-C5:0ACP) → pmet_3OAS70  (cytoplasm)
   Genes: SCO0548 or SCO2390 or SCO1266 or SCO3248

555. 3-oxoacyl-[acyl-carrier-protein] synthase (n-C7:0) (No1)
   0.0059102 prot_Q9RK62 + pmet_3OAS70 → 3-Oxoheptanoyl-[acyl-carrier protein] + acyl carrier protein + CO2  (cytoplasm)
   Genes: SCO0548

556. 3-oxoacyl-[acyl-carrier-protein] reductase (n-C7:0) (arm)
   3-Oxoheptanoyl-[acyl-carrier protein] + H+ + NADPH → pmet_3OAR70  (cytoplasm)
   Genes: SCO0330 or SCO1345 or SCO1346 or SCO1815 or SCO1831 or SCO3502 or SCO4501 or SCO4681 or SCO6264 or SCO7266

557. 3-oxoacyl-[acyl-carrier-protein] reductase (n-C7:0) (No1)
   3.9683e-05 prot_Q9RK49 + pmet_3OAR70 → (R)-3-Hydroxyheptanoyl-[acyl-carrier protein] + NADP+  (cytoplasm)
   Genes: SCO0330

558. 3-hydroxyacyl-[acyl-carrier-protein] dehydratase (n-C7:0), EC 4.2.1.58
   (R)-3-Hydroxyheptanoyl-[acyl-carrier protein] → H2O + trans-hep-2-enoyl-[acyl-carrier protein]  (cytoplasm)

559. enoyl-[acyl-carrier-protein] reductase (NADH) (n-C7:0) (No1)
   H+ + NADH + trans-hep-2-enoyl-[acyl-carrier protein] + 3.0481e-06 prot_Q9S275 → Heptanoyl-ACP (n-C7:0ACP) + NAD+  (cytoplasm)
   Genes: SCO1814

560. 3-oxoacyl-[acyl-carrier-protein] synthase (n-C9:0) (arm)
   H+ + Heptanoyl-ACP (n-C7:0ACP) + Malonyl-[acyl-carrier protein] → pmet_3OAS90  (cytoplasm)
   Genes: SCO0548 or SCO2390 or SCO1266 or SCO3248

561. 3-oxoacyl-[acyl-carrier-protein] synthase (n-C9:0) (No1)
   0.0059102 prot_Q9RK62 + pmet_3OAS90 → 3-Oxononanoyl-[acyl-carrier protein] + acyl carrier protein + CO2  (cytoplasm)
   Genes: SCO0548

562. 3-oxoacyl-[acyl-carrier-protein] reductase (n-C9:0) (arm)
   3-Oxononanoyl-[acyl-carrier protein] + H+ + NADPH → pmet_3OAR90  (cytoplasm)
   Genes: SCO0330 or SCO1345 or SCO1346 or SCO1815 or SCO1831 or SCO3502 or SCO4501 or SCO4681 or SCO6264 or SCO7266

563. 3-oxoacyl-[acyl-carrier-protein] reductase (n-C9:0) (No1)
   3.9683e-05 prot_Q9RK49 + pmet_3OAR90 → (R)-3-Hydroxynonanoyl-[acyl-carrier protein] + NADP+  (cytoplasm)
   Genes: SCO0330

564. 3-hydroxyacyl-[acyl-carrier-protein] dehydratase (n-C9:0), EC 4.2.1.58
   (R)-3-Hydroxynonanoyl-[acyl-carrier protein] → H2O + trans-non-2-enoyl-[acyl-carrier protein]  (cytoplasm)

565. enoyl-[acyl-carrier-protein] reductase (NADH) (n-C9:0) (No1)
   H+ + NADH + trans-non-2-enoyl-[acyl-carrier protein] + 3.0481e-06 prot_Q9S275 → NAD+ + Nonanoyl-ACP (n-C9:0ACP)  (cytoplasm)
   Genes: SCO1814

566. 3-oxoacyl-[acyl-carrier-protein] synthase (n-C11:0) (arm)
   H+ + Malonyl-[acyl-carrier protein] + Nonanoyl-ACP (n-C9:0ACP) → pmet_3OAS110  (cytoplasm)
   Genes: SCO0548 or SCO2390 or SCO1266 or SCO3248

567. 3-oxoacyl-[acyl-carrier-protein] synthase (n-C11:0) (No1)
   0.0059102 prot_Q9RK62 + pmet_3OAS110 → 3-Oxoundecanoyl-[acyl-carrier protein] + acyl carrier protein + CO2  (cytoplasm)
   Genes: SCO0548

568. 3-oxoacyl-[acyl-carrier-protein] reductase (n-C11:0) (arm)
   3-Oxoundecanoyl-[acyl-carrier protein] + H+ + NADPH → pmet_3OAR110  (cytoplasm)
   Genes: SCO0330 or SCO1345 or SCO1346 or SCO1815 or SCO1831 or SCO3502 or SCO4501 or SCO4681 or SCO6264 or SCO7266

569. 3-oxoacyl-[acyl-carrier-protein] reductase (n-C11:0) (No1)
   3.9683e-05 prot_Q9RK49 + pmet_3OAR110 → (R)-3-Hydroxyundecanoyl-[acyl-carrier protein] + NADP+  (cytoplasm)
   Genes: SCO0330

570. 3-hydroxyacyl-[acyl-carrier-protein] dehydratase (n-C11:0), EC 4.2.1.58
   (R)-3-Hydroxyundecanoyl-[acyl-carrier protein] → H2O + trans-undec-2-enoyl-[acyl-carrier protein]  (cytoplasm)

571. enoyl-[acyl-carrier-protein] reductase (NADH) (n-C11:0) (No1)
   H+ + NADH + trans-undec-2-enoyl-[acyl-carrier protein] + 3.0481e-06 prot_Q9S275 → NAD+ + Undecanoyl-ACP (n-C11:0ACP)  (cytoplasm)
   Genes: SCO1814

572. 3-oxoacyl-[acyl-carrier-protein] synthase (n-C13:0) (arm)
   H+ + Malonyl-[acyl-carrier protein] + Undecanoyl-ACP (n-C11:0ACP) → pmet_3OAS130  (cytoplasm)
   Genes: SCO0548 or SCO2390 or SCO1266 or SCO3248

573. 3-oxoacyl-[acyl-carrier-protein] synthase (n-C13:0) (No1)
   0.0059102 prot_Q9RK62 + pmet_3OAS130 → 3-Oxotridecanoyl-[acyl-carrier protein] + acyl carrier protein + CO2  (cytoplasm)
   Genes: SCO0548

574. 3-oxoacyl-[acyl-carrier-protein] reductase (n-C13:0) (arm)
   3-Oxotridecanoyl-[acyl-carrier protein] + H+ + NADPH → pmet_3OAR130  (cytoplasm)
   Genes: SCO0330 or SCO1345 or SCO1346 or SCO1815 or SCO1831 or SCO3502 or SCO4501 or SCO4681 or SCO6264 or SCO7266

575. 3-oxoacyl-[acyl-carrier-protein] reductase (n-C13:0) (No1)
   3.9683e-05 prot_Q9RK49 + pmet_3OAR130 → (R)-3-Hydroxytridecanoyl-[acyl-carrier protein] + NADP+  (cytoplasm)
   Genes: SCO0330

576. 3-hydroxyacyl-[acyl-carrier-protein] dehydratase (n-C13:0), EC 4.2.1.58
   (R)-3-Hydroxytridecanoyl-[acyl-carrier protein] → H2O + trans-tridec-2-enoyl-[acyl-carrier protein]  (cytoplasm)

577. enoyl-[acyl-carrier-protein] reductase (NADH) (n-C13:0) (No1)
   H+ + NADH + trans-tridec-2-enoyl-[acyl-carrier protein] + 3.0481e-06 prot_Q9S275 → NAD+ + Tridecanoyl-ACP (n-C13:0ACP)  (cytoplasm)
   Genes: SCO1814

578. 3-oxoacyl-[acyl-carrier-protein] synthase (n-C15:0) (arm)
   H+ + Malonyl-[acyl-carrier protein] + Tridecanoyl-ACP (n-C13:0ACP) → pmet_3OAS150  (cytoplasm)
   Genes: SCO0548 or SCO2390 or SCO1266 or SCO3248

579. 3-oxoacyl-[acyl-carrier-protein] synthase (n-C15:0) (No1)
   0.0059102 prot_Q9RK62 + pmet_3OAS150 → 3-Oxopentadecanoyl-[acyl-carrier protein] + acyl carrier protein + CO2  (cytoplasm)
   Genes: SCO0548

580. 3-oxoacyl-[acyl-carrier-protein] reductase (n-C15:0) (arm)
   3-Oxopentadecanoyl-[acyl-carrier protein] + H+ + NADPH → pmet_3OAR150  (cytoplasm)
   Genes: SCO0330 or SCO1345 or SCO1346 or SCO1815 or SCO1831 or SCO3502 or SCO4501 or SCO4681 or SCO6264 or SCO7266

581. 3-oxoacyl-[acyl-carrier-protein] reductase (n-C15:0) (No1)
   3.9683e-05 prot_Q9RK49 + pmet_3OAR150 → (R)-3-Hydroxypentadecanoyl-[acyl-carrier protein] + NADP+  (cytoplasm)
   Genes: SCO0330

582. 3-hydroxyacyl-[acyl-carrier-protein] dehydratase (n-C15:0), EC 4.2.1.58
   (R)-3-Hydroxypentadecanoyl-[acyl-carrier protein] → H2O + trans-pentadec-2-enoyl-[acyl-carrier protein]  (cytoplasm)

583. enoyl-[acyl-carrier-protein] reductase (NADH) (n-C15:0) (No1)
   H+ + NADH + trans-pentadec-2-enoyl-[acyl-carrier protein] + 3.0481e-06 prot_Q9S275 → NAD+ + Pentadecanoyl-ACP (n-C15:0ACP)  (cytoplasm)
   Genes: SCO1814